790_or_mb1_mdr_rdr_dp_mb2_lib_bz_fix (JorgeAEP/JorgeEspejel_MasterThesis): Histidine metabolism
Organism: an organism or community that the file does not name
15 reactions and 18 genes.
The model file names no subsystems; reactions are grouped by the subsystem or pathway that their identifiers have in BiGG, VMH, KEGG or MetaCyc, so a group may be only a fragment of its pathway.

- ATP + 5-Phospho-alpha-D-ribose 1-diphosphate => Diphosphate + 1-(5-Phosphoribosyl)-ATP in the cytosol. ATP phosphoribosyltransferase (EC 2.4.2.17), encoded by COMOFD_00187 and COMOFD_06220.
- H2O + 1-(5-Phosphoribosyl)-ATP => H+ + Diphosphate + 1-(5-Phosphoribosyl)-AMP in the cytosol. Phosphoribosyl-ATP pyrophosphatase (EC 3.6.1.31), encoded by COMOFD_06064.
- H2O + 1-(5-Phosphoribosyl)-AMP => 1-(5-Phosphoribosyl)-5-[(5-phosphoribosylamino)methylideneamino]imidazole-4-carboxamide in the cytosol. Phosphoribosyl-AMP cyclohydrolase (EC 3.5.4.19), no gene assigned.
- 1-(5-Phosphoribosyl)-5-[(5-phosphoribosylamino)methylideneamino]imidazole-4-carboxamide <=> 5-[(5-phospho-1-deoxyribulos-1-ylamino)methylideneamino]-1-(5-phosphoribosyl)imidazole-4-carboxamide in the cytosol. 1-(5-phosphoribosyl)-5-[(5-phosphoribosylamino)methylideneamino)imidazole-4-carboxamide isomerase (EC 5.3.1.16), no gene assigned.
- L-Glutamine + 5-[(5-phospho-1-deoxyribulos-1-ylamino)methylideneamino]-1-(5-phosphoribosyl)imidazole-4-carboxamide => 5-Amino-1-(5-Phospho-D-ribosyl)imidazole-4-carboxamide + D-erythro-1-(Imidazol-4-yl)glycerol 3-phosphate + L-Glutamate + H+ in the cytosol. Imidazole-glycerol-3-phosphate synthase (EC 2.4.2.-, 4.1.3.-), encoded by COMOFD_06007 and COMOFD_06010.
- D-erythro-1-(Imidazol-4-yl)glycerol 3-phosphate => H2O + 3-(Imidazol-4-yl)-2-oxopropyl phosphate in the cytosol. Imidazoleglycerol-phosphate dehydratase (EC 4.2.1.19), encoded by COMOFD_06006.
- L-Glutamate + 3-(Imidazol-4-yl)-2-oxopropyl phosphate => 2-Oxoglutarate + L-Histidinol phosphate in the cytosol. Histidinol-phosphate transaminase (EC 2.6.1.9), encoded by COMOFD_00189 or COMOFD_03993.
- H2O + L-Histidinol phosphate => L-Histidinol + Phosphate in the cytosol. Histidinol-phosphatase (EC 3.1.3.15), encoded by COMOFD_05623.
- H2O + L-Histidinol + 2 NAD+ => 3 H+ + L-Histidine + 2 NADH in the cytosol. Histidinol dehydrogenase, cytosol (EC 1.1.1.23), encoded by COMOFD_00188.
- L-Histidine => Ammonium + Urocanate in the cytosol. Histidase r (EC 4.3.1.3), encoded by COMOFD_06048 or COMOFD_06049 or COMOFD_06127.
- H2O + Urocanate => 4-Imidazolone-5-propanoate in the cytosol. Urocanase (EC 4.2.1.49), encoded by COMOFD_06043.
- 4-Imidazolone-5-propanoate + H2O => N-Formimidoyl-L-glutamate in the cytosol. Imidazolonepropionase (EC 3.5.2.7), encoded by COMOFD_03332 or COMOFD_06051.
- N-Formimidoyl-L-glutamate + H2O => N-Formyl-L-glutamate + Ammonium in the cytosol. N formimino L glutamate inimohydrolase, encoded by COMOFD_06039.
- H2O + N-Formyl-L-glutamate => Formate + L-Glutamate in the cytosol. N Formyl L glutamate amidohydrolase, encoded by COMOFD_06052.
- H2O + L-Histidinol + 2 NAD+ => 3 H+ + L-Histidine + 2 NADH in the cytosol. Histidinol dehydrogenase (EC 1.1.1.23), encoded by COMOFD_00188.